Glyoxylate and dicarboxylate metabolism in Escherichia coli P0302308 5
Subsystem of AGORA2 Escherichia coli P0302308 5, a genome-scale metabolic model of Escherichia coli P0302308 5, version 2.01. It holds 17 reactions and 26 genes.

1. Formate Dehydrogenase, EC 1.2.1.2
   Formate + NAD+ → CO2 + NADH  (cytosol)
   Genes: ECP03023085_RS09635 or (ECP03023085_RS09625 or ECP03023085_RS09620) or ECP03023085_RS09630 or ECP03023085_RS09770 or ECP03023085_RS23050 or ECP03023085_RS23040 or ECP03023085_RS23045 or ECP03023085_RS07585 or ECP03023085_RS23060

2. Glycolaldehyde dehydrogenase, EC 1.2.1.21
   glycolaldehyde + H2O + NAD+ ⇌ glycolate + 2 H+ + NADH  (cytosol)
   Genes: ECP03023085_RS09380

3. Glycolate oxidase, EC 1.1.3.15
   glycolate + O2 → glyoxylate + Hydrogen peroxide  (cytosol)
   Genes: unknown gene and ECP03023085_RS18150

4. glyoxalate carboligase, EC 4.1.1.47
   2 glyoxylate + H+ → 2-Hydroxy-3-oxopropanoate + CO2  (cytosol)
   Genes: ECP03023085_RS04360

5. hydroxypyruvate isomerase, EC 5.3.1.22
   3-hydroxypyruvate ⇌ 2-Hydroxy-3-oxopropanoate  (cytosol)
   Genes: ECP03023085_RS16715 or ECP03023085_RS04365

6. tartronate semialdehyde reductase irreversible
   2-Hydroxy-3-oxopropanoate + H+ + NADH → D-glycerate + NAD+  (cytosol)
   Genes: ECP03023085_RS04370 or ECP03023085_RS19125

7. tartronate semialdehyde reductase, NADP, EC 1.1.1.60
   2-Hydroxy-3-oxopropanoate + H+ + NADPH ⇌ D-glycerate + NADP+  (cytosol)
   Genes: ECP03023085_RS04370 or ECP03023085_RS19125

8. Glyoxylate synthase, reversible, EC 2.3.3.9
   CoA + H+ + L-malate ⇌ Acetyl-CoA + glyoxylate + H2O  (cytosol)
   Genes: 1116157.3.3592_45.peg or 1116157.3.4723_44.peg

9. Glycolate oxidase, EC 1.1.3.15
   glycolate + Ubiquinone-8 → glyoxylate + Ubiquinol-8  (cytosol)
   Genes: ECP03023085_RS18145 and ECP03023085_RS18150 and ECP03023085_RS18140

10. Glycolate oxidase, EC 1.1.3.15
   glycolate + Menaquinone 8 → glyoxylate + Menaquinol 8  (cytosol)
   Genes: ECP03023085_RS18145 and ECP03023085_RS18140 and ECP03023085_RS18150

11. Glycolate oxidase, EC 1.1.3.15
   2-Demethylmenaquinone 8 + glycolate → 2-Demethylmenaquinol 8 + glyoxylate  (cytosol)
   Genes: ECP03023085_RS18150 and ECP03023085_RS18140 and ECP03023085_RS18145

12. lacaldehyde reductase (S-propane-1,2-diol forming), EC 1.1.1.77
   H+ + (S)-lactaldehyde + NADH ⇌ (S)-propane-1,2-diol + NAD+  (cytosol)
   Genes: ECP03023085_RS17045

13. Phosphoglycolate Phosphatase, EC 3.1.3.18
   2-phosphonatoglycolate(3-) + H2O → glycolate + phosphate  (cytosol)
   Genes: ECP03023085_RS20320

14. (R,R)-tartrate carboxy-lyase (D-glycerate-forming), irreversible
   H+ + L-tartrate → CO2 + D-glycerate  (cytosol)
   Genes: ECP03023085_RS11445 and ECP03023085_RS11445

15. L(+)-tartrate dehydratase, EC 4.2.1.32
   L-tartrate → H2O + Oxaloacetate  (cytosol)
   Genes: ECP03023085_RS18800 or ECP03023085_RS18795

16. tartrate dehydrogenase, EC 1.1.1.93
   NAD+ + L-tartrate ⇌ H+ + NADH + Oxaloglycolate  (cytosol)
   Genes: ECP03023085_RS11445 and ECP03023085_RS11445

17. meso-Tartaric acid:NAD+ oxidoreductase, EC 1.1.1.93
   NAD+ + meso-Tartrate ⇌ H+ + NADH + Oxaloglycolate  (cytosol)
   Genes: ECP03023085_RS11445 and ECP03023085_RS11445

Genes: ECP03023085_RS09635, ECP03023085_RS09625, ECP03023085_RS09620, ECP03023085_RS09630, ECP03023085_RS09770, ECP03023085_RS23050, ECP03023085_RS23040, ECP03023085_RS23045, ECP03023085_RS07585, ECP03023085_RS23060, ECP03023085_RS09380, ECP03023085_RS04360, 1116157.3.3592_45.peg, 1116157.3.4723_44.peg, ECP03023085_RS18150, ECP03023085_RS18145, ECP03023085_RS18140, ECP03023085_RS16715, ECP03023085_RS04365, ECP03023085_RS17045, ECP03023085_RS20320, ECP03023085_RS11445, ECP03023085_RS18800, ECP03023085_RS18795, ECP03023085_RS04370, ECP03023085_RS19125